One subsystem of AGORA2 Streptococcus pneumoniae MNZ37, a genome-scale metabolic model of Streptococcus pneumoniae MNZ37, version 2.01: 9 reactions and 8 genes.

1. acyl-carrier protein synthase, EC 2.7.8.7
   apoprotein + CoA => acyl carrier protein + H+ + adenosine 3,5-bismonophosphate(4-)  (cytosol)
   Genes: SP5UMMC_RS0100680

2. 2 dehydropantoate 2 reductase, EC 1.1.1.169
   2-Dehydropantoate + H+ + NADPH <=> NADP+ + (R)-Pantoate  (cytosol)
   Genes: SP5UMMC_RS0104635

3. Pantothenate Kinase, EC 2.7.1.33
   ATP + (R)-Pantothenate => D-4-Phosphopantothenate + ADP + H+  (cytosol)
   Genes: 1315309.3.1642_7.peg

4. Phosphopantothenate-Cysteine Ligase, EC 6.3.2.-, 6.3.2.5
   D-4-Phosphopantothenate + ATP + L-cysteine => N-((R)-4-Phosphopantothenoyl)-L-cysteine + AMP + H+ + Diphosphate  (cytosol)
   Genes: SP5UMMC_RS0100065

5. Phosphopantothenoylcysteine Decarboxylase, EC 4.1.1.36
   N-((R)-4-Phosphopantothenoyl)-L-cysteine + H+ => CO2 + Pantetheine 4-phosphate  (cytosol)
   Genes: 1315309.3.14.peg

6. Phosphopantetheine Adenylyltransferase (Ec 2.7.7.3)
   ATP + H+ + Pantetheine 4-phosphate => Dephospho-CoA + Diphosphate  (cytosol)
   Genes: 1315309.3.99_15.peg

7. Dephospho Coenzyme A Kinase, EC 2.7.1.24
   ATP + Dephospho-CoA => ADP + CoA + H+  (cytosol)
   Genes: 1315309.3.1532_12.peg

8. ATP:Pantothenate 4-Phosphotransferase, EC 2.7.1.33
   ATP + pantetheine <=> ADP + H+ + Pantetheine 4-phosphate  (cytosol)
   Genes: 1315309.3.1642_7.peg

9. (R)-4-Phosphopantothenate:L-Cysteine Ligase Ec:6.3.2.5
   D-4-Phosphopantothenate + CTP + L-cysteine => N-((R)-4-Phosphopantothenoyl)-L-cysteine + CMP + H+ + Diphosphate  (cytosol)
   Genes: 1315309.3.13.peg

Genes: SP5UMMC_RS0100680, 1315309.3.1532_12.peg, SP5UMMC_RS0104635, 1315309.3.1642_7.peg, 1315309.3.14.peg, SP5UMMC_RS0100065, 1315309.3.99_15.peg, 1315309.3.13.peg

Subsystem: CoA synthesis